One subsystem of KBase model GCF_000196275.1, a genome-scale metabolic model of Deinococcus geothermalis DSM 11300: 4 reactions and 4 genes.
The model file names no subsystems; reactions are grouped by the subsystem or pathway that their identifiers have in BiGG, VMH, KEGG or MetaCyc, so a group may be only a fragment of its pathway.

1. N2-acetyl-L-aminoadipate kinase, EC 2.7.2.-
   ATP + N2-Acetyl-L-aminoadipate <=> ADP + N2-Acetyl-L-aminoadipyl-delta-phosphate  (cytosol)
   Genes: DGEO_RS06100

2. rxn04658, EC 1.2.1.-
   NADPH + H+ + N2-Acetyl-L-aminoadipyl-delta-phosphate => NADP + Phosphate + N2-Acetyl-L-aminoadipate semialdehyde  (cytosol)
   Genes: DGEO_RS06135

3. rxn04659, EC 2.6.1.-
   L-Glutamate + N2-Acetyl-L-aminoadipate semialdehyde <=> 2-Oxoglutarate + N2-Acetyl-L-lysine  (cytosol)
   Genes: DGEO_RS09780

4. rxn04660, EC 3.5.1.-
   H2O + N2-Acetyl-L-lysine <=> Acetate + L-Lysine  (cytosol)
   Genes: DGEO_RS09655

Subsystem: L-lysine biosynthesis V